A KEGG organism pathway
Organism: Prosthecochloris sp. SCSIO W1101 (Prokaryotes > Bacteria > Chlorobiota > Prosthecochloris) (part 6 of 6)
Derived from the reference map by orthology, which does not show that the pathway is active here.

## Further reactions
UDP-N-acetylmuramoyl-L-alanyl-gamma-D-glutamyl-meso-2,6-diaminopimelate <=> UDP-N-acetylmuramoyl-L-alanyl-D-glutamyl-6-carboxy-L-lysyl-D-alanyl-D-alanine. ATP + UDP-N-acetylmuramoyl-L-alanyl-gamma-D-glutamyl-meso-2,6-diaminopimelate + D-Alanyl-D-alanine <=> ADP + Orthophosphate + UDP-N-acetylmuramoyl-L-alanyl-D-glutamyl-6-carboxy-L-lysyl-D-alanyl-D-alanine (R04617, EC 6.3.2.10). Catalysed by UDP-N-acetylmuramoyl-tripeptide--D-alanyl-D-alanine ligase: OO006_13890.
UDP-N-acetylmuramoyl-L-alanyl-D-glutamyl-6-carboxy-L-lysyl-D-alanyl-D-alanine <=> Undecaprenyl-diphospho-N-acetylmuramoyl-L-alanyl-D-glutamyl-meso-2,6-diaminopimeloyl-D-alanyl-D-alanine. UDP-N-acetylmuramoyl-L-alanyl-D-glutamyl-6-carboxy-L-lysyl-D-alanyl-D-alanine + di-trans,poly-cis-Undecaprenyl phosphate <=> UMP + Undecaprenyl-diphospho-N-acetylmuramoyl-L-alanyl-D-glutamyl-meso-2,6-diaminopimeloyl-D-alanyl-D-alanine (R05630, EC 2.7.8.13). Catalysed by phospho-N-acetylmuramoyl-pentapeptide-transferase: mraY (OO006_13885).
Undecaprenyl-diphospho-N-acetylmuramoyl-L-alanyl-D-glutamyl-meso-2,6-diaminopimeloyl-D-alanyl-D-alanine <=> Undecaprenyl-diphospho-N-acetylmuramoyl-(N-acetylglucosamine)-L-alanyl-D-glutamyl-meso-2,6-diaminopimeloyl-D-alanyl-D-alanine. Undecaprenyl-diphospho-N-acetylmuramoyl-L-alanyl-D-glutamyl-meso-2,6-diaminopimeloyl-D-alanyl-D-alanine + UDP-N-acetyl-alpha-D-glucosamine <=> Undecaprenyl-diphospho-N-acetylmuramoyl-(N-acetylglucosamine)-L-alanyl-D-glutamyl-meso-2,6-diaminopimeloyl-D-alanyl-D-alanine + UDP (R05032, EC 2.4.1.227). Catalysed by UDP-N-acetylglucosamine--N-acetylmuramyl-(pentapeptide) pyrophosphoryl-undecaprenol N-acetylglucosamine transferase: murG (OO006_13870).
D-Glucuronolactone <=> D-Glucarate. D-Glucuronolactone + NAD+ + 2 H2O <=> D-Glucarate + NADH + H+ (R02957, EC 1.2.1.3). Catalysed by aldehyde dehydrogenase (NAD+): OO006_11845.
Cobamide coenzyme <=> Adenosyl cobinamide phosphate. Cobamide coenzyme + H2O <=> Adenosyl cobinamide phosphate + alpha-Ribazole (R12857). Catalysed by adenosylcobalamin phosphodiesterase: OO006_07045.
Indole-3-acetaldehyde <=> Indole-3-acetate. Indole-3-acetaldehyde + NAD+ + H2O <=> Indole-3-acetate + NADH + H+ (R02678, EC 1.2.1.3). Catalysed by aldehyde dehydrogenase (NAD+): OO006_11845.
3-Hydroxyanthranilate <=> Cinnavalininate. 2 3-Hydroxyanthranilate + 4 Oxygen <=> Cinnavalininate + 2 Superoxide + 2 Hydrogen peroxide + 2 H+ (R02670, EC 1.11.1.21). Catalysed by catalase-peroxidase: katG.
Nicotinate D-ribonucleotide <=> Nicotinate D-ribonucleoside. Nicotinate D-ribonucleotide + H2O <=> Nicotinate D-ribonucleoside + Orthophosphate (R03346, EC 3.1.3.5). Catalysed by 5'/3'-nucleotidase: surE.
Nicotinate D-ribonucleoside <=> Nicotinate. Nicotinate D-ribonucleoside + Orthophosphate <=> Nicotinate + alpha-D-Ribose 1-phosphate + H+ (R02295, EC 2.4.2.1). Catalysed by purine-nucleoside phosphorylase: OO006_03630.
NAD+ <=> NADP+. ATP + NAD+ <=> ADP + NADP+ (R00104, EC 2.7.1.23). Catalysed by NAD+ kinase: OO006_00995.
NAD+ <=> Nicotinamide. NAD+ + Histone N6-acetyl-L-lysine + H2O <=> Nicotinamide + Histone-L-lysine + O-Acetyl-ADP-ribose + H+ (R10633, EC 2.3.1.286). Catalysed by NAD-dependent protein deacetylase/lipoamidase: OO006_11240.
NAD+ <=> Nicotinamide. NAD+ + Protein N6-acetyl-L-lysine + H2O <=> Nicotinamide + Protein lysine + O-Acetyl-ADP-ribose + H+ (R10634, EC 2.3.1.286). Catalysed by NAD-dependent protein deacetylase/lipoamidase: OO006_11240.
dGDP <=> dGMP. ATP + dGMP <=> ADP + dGDP (R02090, EC 2.7.4.8). Catalysed by guanylate kinase: gmk.
dCDP <=> dCMP. ATP + dCMP <=> ADP + dCDP (R01665, EC 2.7.4.25). Catalysed by CMP/dCMP kinase: cmk.
L-Alanine <=> Pyruvate. L-Alanine + NAD+ + H2O <=> Pyruvate + Ammonia + NADH + H+ (R00396, EC 1.4.1.1). Catalysed by alanine dehydrogenase: OO006_04130.
L-Alanine <=> D-Alanine (R00401, EC 5.1.1.1). Catalysed by alanine racemase: alr (OO006_02020).
L-Arginine <=> D-Arginine (R00567, EC 5.1.1.10). Catalysed by amino-acid racemase: OO006_07510.
Indole <=> L-Tryptophan. L-Serine + Indole <=> L-Tryptophan + H2O (R00674, EC 4.2.1.20). Catalysed by tryptophan synthase alpha chain: trpA; tryptophan synthase beta chain: trpB; tryptophan synthase beta chain: OO006_12350.
O-Phospho-L-serine <=> L-Cysteine. O-Phospho-L-serine + Hydrogen sulfide <=> L-Cysteine + Orthophosphate (R07274, EC 2.5.1.47). Catalysed by cysteine synthase: cysK.
dTTP <=> dTMP. dTTP + H2O <=> dTMP + Diphosphate (R11323, EC 3.6.1.-). Catalysed by nucleoside triphosphate pyrophosphatase: OO006_07750.
Thymidine <=> dTMP. dTMP + H2O <=> Thymidine + Orthophosphate (R01569, EC 3.1.3.5). Catalysed by 5'/3'-nucleotidase: surE.
7,8-Diaminononanoate <=> 8-Amino-7-(carboxyamino)nonanoate. 7,8-Diaminononanoate + CO2 <=> 8-Amino-7-(carboxyamino)nonanoate (R12933, EC 6.3.3.3). Catalysed by dethiobiotin synthetase: bioD.
Biotin <=> Biotinyl-5'-AMP. ATP + Biotin <=> Diphosphate + Biotinyl-5'-AMP (R01074, EC 6.3.4.15). Catalysed by BirA family transcriptional regulator, biotin operon repressor / biotin---[acetyl-CoA-carboxylase] ligase: OO006_13635.
Biotinyl-5'-AMP <=> Holo-[carboxylase]. Biotinyl-5'-AMP + Apo-[carboxylase] <=> AMP + Holo-[carboxylase] (R05145, EC 6.3.4.15). Catalysed by BirA family transcriptional regulator, biotin operon repressor / biotin---[acetyl-CoA-carboxylase] ligase: OO006_13635.
HCO3- <=> CO2. HCO3- + H+ <=> CO2 + H2O (R10092, EC 4.2.1.1). Catalysed by carbonic anhydrase: can (OO006_06315).
alpha-Maltose 1-phosphate <=> Amylose. alpha-Maltose 1-phosphate + Amylose(n) <=> Orthophosphate + Amylose(n+2) (R09994, EC 2.4.99.16). Catalysed by starch synthase (maltosyl-transferring): OO006_13270.
Starch <=> Dextrin. Starch <=> Dextrin + Maltose (R02112, EC 3.2.1.1). Catalysed by maltose alpha-D-glucosyltransferase / alpha-amylase: treS (OO006_13265).
Maltodextrin <=> Maltose. Maltodextrin + H2O <=> Maltose (R11262, EC 3.2.1.1). Catalysed by maltose alpha-D-glucosyltransferase / alpha-amylase: treS.
Maltose <=> alpha,alpha-Trehalose (R01557, EC 5.4.99.16). Catalysed by maltose alpha-D-glucosyltransferase / alpha-amylase: treS.
4a-Hydroxytetrahydrobiopterin <=> Dihydrobiopterin. 4a-Hydroxytetrahydrobiopterin <=> Dihydrobiopterin + H2O (R04734, EC 4.2.1.96). Catalysed by 4a-hydroxytetrahydrobiopterin dehydratase: OO006_10580.
3,4-Dihydroanhydrorhodovibrin <=> 3',4'-Dihydrorhodovibrin. 3,4-Dihydroanhydrorhodovibrin + H2O <=> 3',4'-Dihydrorhodovibrin (R07528, EC 4.2.1.131). Catalysed by carotenoid 1,2-hydratase: OO006_02715.
Methylamine <=> N-Methyl-L-glutamate. Methylamine + L-Glutamate <=> Ammonia + N-Methyl-L-glutamate (R01586, EC 2.1.1.21). Catalysed by methylamine---glutamate N-methyltransferase subunit C: OO006_01330.
Molybdoenzyme molybdenum cofactor <=> Guanylyl molybdenum cofactor. Molybdoenzyme molybdenum cofactor + GTP <=> Guanylyl molybdenum cofactor + Diphosphate (R11581, EC 2.7.7.77). Catalysed by molybdenum cofactor guanylyltransferase: mobAB (OO006_01130).
5-Oxoproline <=> L-Glutamate. ATP + 5-Oxoproline + 2 H2O <=> ADP + Orthophosphate + L-Glutamate (R00251, EC 3.5.2.9). Catalysed by 5-oxoprolinase (ATP-hydrolysing): OO006_06350.
Propanoate <=> Propanoyl-CoA. ATP + Propanoate + CoA <=> AMP + Diphosphate + Propanoyl-CoA (R00925, EC 6.2.1.1, 6.2.1.17). Catalysed by acetyl-CoA synthetase: acs; propionyl-CoA synthetase: OO006_05325.
Propanoate <=> Propanoyl phosphate. ATP + Propanoate <=> ADP + Propanoyl phosphate (R01353, EC 2.7.2.1). Catalysed by acetate kinase: OO006_03865.
D-Tagatose 6-phosphate <=> D-Tagatose 1,6-bisphosphate. D-Tagatose 6-phosphate + ATP <=> D-Tagatose 1,6-bisphosphate + ADP (R03236, EC 2.7.1.11). Catalysed by 6-phosphofructokinase 1: OO006_06040, OO006_10775.
D-Tagatose 6-phosphate <=> D-Tagatose 1,6-bisphosphate. CTP + D-Tagatose 6-phosphate <=> CDP + D-Tagatose 1,6-bisphosphate (R03237, EC 2.7.1.11). Catalysed by 6-phosphofructokinase 1: OO006_06040, OO006_10775.
D-Tagatose 6-phosphate <=> D-Tagatose 1,6-bisphosphate. UTP + D-Tagatose 6-phosphate <=> UDP + D-Tagatose 1,6-bisphosphate (R03238, EC 2.7.1.11). Catalysed by 6-phosphofructokinase 1: OO006_06040, OO006_10775.
D-Tagatose 6-phosphate <=> D-Tagatose 1,6-bisphosphate. ITP + D-Tagatose 6-phosphate <=> IDP + D-Tagatose 1,6-bisphosphate (R03239, EC 2.7.1.11). Catalysed by 6-phosphofructokinase 1: OO006_06040, OO006_10775.
myo-Inositol 4-phosphate <=> myo-Inositol. myo-Inositol 4-phosphate + H2O <=> myo-Inositol + Orthophosphate (R01186, EC 3.1.3.25). Catalysed by myo-inositol-1(or 4)-monophosphatase: OO006_11115.
Agmatine <=> N-Carbamoylputrescine. Agmatine + H2O <=> N-Carbamoylputrescine + Ammonia (R01416, EC 3.5.3.12). Catalysed by agmatine deiminase: OO006_03985.
N-Carbamoylputrescine <=> Putrescine. N-Carbamoylputrescine + H2O <=> Putrescine + CO2 + Ammonia (R01152, EC 3.5.1.53). Catalysed by N-carbamoylputrescine amidase: OO006_03965.
4-Aminobutyraldehyde <=> 4-Aminobutanoate. 4-Aminobutyraldehyde + NADP+ + H2O <=> 4-Aminobutanoate + NADPH + H+ (R01986, EC 1.2.1.3). Catalysed by aldehyde dehydrogenase (NAD+): OO006_11845.
4-Aminobutyraldehyde <=> 4-Aminobutanoate. 4-Aminobutyraldehyde + NAD+ + H2O <=> 4-Aminobutanoate + NADH + H+ (R02549, EC 1.2.1.3). Catalysed by aldehyde dehydrogenase (NAD+): OO006_11845.
3,4-Dihydroxymandelaldehyde <=> 3,4-Dihydroxyphenylethyleneglycol. 3,4-Dihydroxyphenylethyleneglycol + NAD+ <=> 3,4-Dihydroxymandelaldehyde + NADH + H+ (R04880, EC 1.1.1.1). Catalysed by alcohol dehydrogenase, propanol-preferring: OO006_08040.
3'-Phosphoadenylyl sulfate <=> Adenylyl sulfate. 3'-Phosphoadenylyl sulfate + H2O <=> Adenylyl sulfate + Orthophosphate (R00508, EC 3.1.3.7). Catalysed by 3'(2'), 5'-bisphosphate nucleotidase: cysQ (OO006_03010); bifunctional oligoribonuclease and PAP phosphatase NrnA: OO006_05790.
sn-Glycerol 3-phosphate <=> Glycerone phosphate. sn-Glycerol 3-phosphate + NAD+ <=> Glycerone phosphate + NADH + H+ (R00842, EC 1.1.1.94). Catalysed by glycerol-3-phosphate dehydrogenase (NAD(P)+): OO006_13555.
sn-Glycerol 3-phosphate <=> Glycerone phosphate. sn-Glycerol 3-phosphate + NADP+ <=> Glycerone phosphate + NADPH + H+ (R00844, EC 1.1.1.94). Catalysed by glycerol-3-phosphate dehydrogenase (NAD(P)+): OO006_13555.
sn-Glycerol 3-phosphate <=> Glycerol. ATP + Glycerol <=> ADP + sn-Glycerol 3-phosphate (R00847, EC 2.7.1.30). Catalysed by glycerol kinase: glpK (OO006_08880).
sn-Glycerol 3-phosphate <=> 1-Acyl-sn-glycerol 3-phosphate. Acyl phosphate + sn-Glycerol 3-phosphate <=> 1-Acyl-sn-glycerol 3-phosphate + Orthophosphate (R12241, EC 2.3.1.275). Catalysed by acyl phosphate:glycerol-3-phosphate acyltransferase: plsY (OO006_13560).
Phytic acid <=> D-myo-Inositol 1,2,4,5,6-pentakisphosphate. Phytic acid + H2O <=> D-myo-Inositol 1,2,4,5,6-pentakisphosphate + Orthophosphate (R03371, EC 3.1.3.8). Catalysed by 3-phytase: OO006_07465.
Taurocholate <=> Cholic acid. Taurocholate + H2O <=> Cholic acid + Taurine (R02797, EC 3.5.1.24). Catalysed by choloylglycine hydrolase: OO006_09110, OO006_09520, OO006_11220.
Glycocholate <=> Cholic acid. Glycocholate + H2O <=> Cholic acid + Glycine (R05835, EC 3.5.1.24). Catalysed by choloylglycine hydrolase: OO006_09110, OO006_09520, OO006_11220.
4-Deoxy-L-threo-hex-4-enopyranuronate <=> 5-Dehydro-4-deoxy-D-glucuronate (R13196, EC 4.2.99.25). Catalysed by unsaturated pyranuronate lyase: OO006_01035.
CDP-diacylglycerol <=> Phosphatidylglycerophosphate. CDP-diacylglycerol + sn-Glycerol 3-phosphate <=> CMP + Phosphatidylglycerophosphate (R01801, EC 2.7.8.5). Catalysed by CDP-diacylglycerol---glycerol-3-phosphate 3-phosphatidyltransferase: pgsA (OO006_03350), OO006_11125.
D-Glucose 6-phosphate <=> D-Glucose. ATP + D-Glucose <=> ADP + D-Glucose 6-phosphate (R00299, EC 2.7.1.2). Catalysed by glucokinase: OO006_01705.
D-Glucose 6-phosphate <=> D-Fructose 6-phosphate (R00771, EC 5.3.1.9). Catalysed by glucose-6-phosphate isomerase: pgi.
Cys-Gly <=> Glycine + L-Cysteine. Cys-Gly + H2O <=> L-Cysteine + Glycine (R00899, EC 3.4.11.1, 3.4.11.2, 3.4.13.-). Catalysed by leucyl aminopeptidase: OO006_05795; aminopeptidase N: pepN (OO006_06615); dipeptidase D: OO006_05260.
R-S-Cysteinylglycine <=> S-Substituted L-cysteine. R-S-Cysteinylglycine + H2O <=> S-Substituted L-cysteine + Glycine (R04951, EC 3.4.11.1, 3.4.11.2, 3.4.13.-). Catalysed by leucyl aminopeptidase: OO006_05795; aminopeptidase N: pepN; dipeptidase D: OO006_05260.
Nitroalkane <=> Nitrite. Ethylnitronate + Oxygen + Reduced FMN <=> Acetaldehyde + Nitrite + FMN + H2O (R00025, EC 1.13.12.16). Catalysed by nitronate monooxygenase: OO006_09715.
Trithionate <=> HSO3-. Trithionate + HO- + NAD+ + 2 H2O <=> 3 HSO3- + NADH + H+ (R00295, EC 1.8.1.22). Catalysed by dissimilatory sulfite reductase alpha subunit: dsrA; dissimilatory sulfite reductase beta subunit: dsrB.
ITP <=> IMP. ITP + H2O <=> IMP + Diphosphate (R00720, EC 3.6.1.66). Catalysed by XTP/dITP diphosphohydrolase: rdgB.
ITP <=> IDP. ATP + IDP <=> ADP + ITP (R00722, EC 2.7.4.6). Catalysed by nucleoside-diphosphate kinase: OO006_01730.
Ethanol <=> Acetaldehyde. Ethanol + NAD+ <=> Acetaldehyde + NADH + H+ (R00754, EC 1.1.1.1). Catalysed by alcohol dehydrogenase, propanol-preferring: OO006_08040.
Dolichyl phosphate D-mannose <=> GDP-mannose + Dolichyl phosphate. GDP-mannose + Dolichyl phosphate <=> GDP + Dolichyl phosphate D-mannose (R01009, EC 2.4.1.83). Catalysed by dolichol-phosphate mannosyltransferase: OO006_12830.
O-Acetyl-L-homoserine <=> L-Homocysteine. O-Acetyl-L-homoserine + Hydrogen sulfide <=> L-Homocysteine + Acetate (R01287, EC 2.5.1.49). Catalysed by O-acetylhomoserine (thiol)-lyase: OO006_09795, OO006_10440.
Acyl-[acyl-carrier protein] <=> trans-2,3-Dehydroacyl-[acyl-carrier protein]. Acyl-[acyl-carrier protein] + NADP+ <=> trans-2,3-Dehydroacyl-[acyl-carrier protein] + NADPH + H+ (R01404, EC 1.3.1.10, 1.3.1.104). Catalysed by enoyl-[acyl-carrier protein] reductase I: OO006_10555; enoyl-[acyl-carrier protein] reductase III: OO006_13155.
Deoxycytidine <=> dCMP. dCMP + H2O <=> Deoxycytidine + Orthophosphate (R01664, EC 3.1.3.5). Catalysed by 5'/3'-nucleotidase: surE.
O-Acetyl-L-homoserine <=> L-Homoserine. Acetyl-CoA + L-Homoserine <=> CoA + O-Acetyl-L-homoserine (R01776, EC 2.3.1.31). Catalysed by homoserine O-acetyltransferase/O-succinyltransferase: metX.
O-Acetyl-L-homoserine <=> L-Homocysteine. O-Acetyl-L-homoserine + Thiosulfate + Thioredoxin + H+ <=> L-Homocysteine + Sulfite + Thioredoxin disulfide + Acetate (R02026). Catalysed by O-acetylhomoserine (thiol)-lyase: OO006_09795, OO006_10440.
Imidazole-4-acetaldehyde <=> Imidazole-4-acetate. Imidazole-4-acetaldehyde + NAD+ + H2O <=> Imidazole-4-acetate + NADH + H+ (R04065, EC 1.2.1.3). Catalysed by aldehyde dehydrogenase (NAD+): OO006_11845.
Nicotinamide-beta-riboside <=> Nicotinamide. Nicotinamide-beta-riboside + Orthophosphate <=> Nicotinamide + alpha-D-Ribose 1-phosphate (R02294, EC 2.4.2.1). Catalysed by purine-nucleoside phosphorylase: OO006_03630.
Nicotinamide-beta-riboside <=> Nicotinamide D-ribonucleotide. Nicotinamide D-ribonucleotide + H2O <=> Nicotinamide-beta-riboside + Orthophosphate (R02323, EC 3.1.3.5). Catalysed by 5'/3'-nucleotidase: surE.
Nicotinamide D-ribonucleotide <=> NAD+. ATP + Nicotinamide D-ribonucleotide <=> Diphosphate + NAD+ (R00137, EC 2.7.7.18). Catalysed by nicotinate-nucleotide adenylyltransferase: nadD.
Deoxyuridine <=> dUMP. dUMP + H2O <=> Deoxyuridine + Orthophosphate (R02102, EC 3.1.3.5). Catalysed by 5'/3'-nucleotidase: surE.
Deoxyuridine <=> Uracil. Deoxyuridine + Orthophosphate <=> Uracil + 2-Deoxy-D-ribose 1-phosphate (R02484, EC 2.4.2.1). Catalysed by purine-nucleoside phosphorylase: OO006_03630.
beta-D-Fructose 6-phosphate <=> alpha-D-Glucose 6-phosphate. alpha-D-Glucose 6-phosphate <=> beta-D-Fructose 6-phosphate (R02740, EC 5.3.1.9). Catalysed by glucose-6-phosphate isomerase: pgi.
3-Oxoacyl-[acyl-carrier protein] <=> (3R)-3-Hydroxyacyl-[acyl-carrier protein]. (3R)-3-Hydroxyacyl-[acyl-carrier protein] + NADP+ <=> 3-Oxoacyl-[acyl-carrier protein] + NADPH + H+ (R02767, EC 1.1.1.100). Catalysed by 3-oxoacyl-[acyl-carrier protein] reductase: OO006_13160.
(3R)-3-Hydroxyacyl-[acyl-carrier protein] <=> trans-2,3-Dehydroacyl-[acyl-carrier protein]. (3R)-3-Hydroxyacyl-[acyl-carrier protein] <=> trans-2,3-Dehydroacyl-[acyl-carrier protein] + H2O (R10208, EC 4.2.1.59). Catalysed by 3-hydroxyacyl-[acyl-carrier-protein] dehydratase: OO006_13175; UDP-3-O-[3-hydroxymyristoyl] N-acetylglucosamine deacetylase / 3-hydroxyacyl-[acyl-carrier-protein] dehydratase: OO006_11120.
UDP-N-acetylmuramoyl-L-alanine <=> UDP-N-acetylmuramoyl-L-alanyl-D-glutamate. ATP + UDP-N-acetylmuramoyl-L-alanine + D-Glutamate <=> ADP + Orthophosphate + UDP-N-acetylmuramoyl-L-alanyl-D-glutamate (R02783, EC 6.3.2.9). Catalysed by UDP-N-acetylmuramoylalanine--D-glutamate ligase: murD (OO006_13880).
UDP-N-acetylmuramoyl-L-alanyl-gamma-D-glutamyl-L-lysine <=> UDPMurNAc(oyl-L-Ala-D-gamma-Glu-L-Lys-D-Ala-D-Ala). ATP + UDP-N-acetylmuramoyl-L-alanyl-gamma-D-glutamyl-L-lysine + D-Alanyl-D-alanine <=> ADP + Orthophosphate + UDPMurNAc(oyl-L-Ala-D-gamma-Glu-L-Lys-D-Ala-D-Ala) (R04573, EC 6.3.2.10). Catalysed by UDP-N-acetylmuramoyl-tripeptide--D-alanyl-D-alanine ligase: OO006_13890.
UDPMurNAc(oyl-L-Ala-D-gamma-Glu-L-Lys-D-Ala-D-Ala) <=> MurAc(oyl-L-Ala-D-gamma-Glu-L-Lys-D-Ala-D-Ala)-diphospho-undecaprenol. UDPMurNAc(oyl-L-Ala-D-gamma-Glu-L-Lys-D-Ala-D-Ala) + di-trans,poly-cis-Undecaprenyl phosphate <=> UMP + MurAc(oyl-L-Ala-D-gamma-Glu-L-Lys-D-Ala-D-Ala)-diphospho-undecaprenol (R05629, EC 2.7.8.13). Catalysed by phospho-N-acetylmuramoyl-pentapeptide-transferase: mraY.
MurAc(oyl-L-Ala-D-gamma-Glu-L-Lys-D-Ala-D-Ala)-diphospho-undecaprenol <=> Undecaprenyl-diphospho-N-acetylmuramoyl-(N-acetylglucosamine)-L-alanyl-gamma-D-glutamyl-L-lysyl-D-alanyl-D-alanine. MurAc(oyl-L-Ala-D-gamma-Glu-L-Lys-D-Ala-D-Ala)-diphospho-undecaprenol + UDP-N-acetyl-alpha-D-glucosamine <=> Undecaprenyl-diphospho-N-acetylmuramoyl-(N-acetylglucosamine)-L-alanyl-gamma-D-glutamyl-L-lysyl-D-alanyl-D-alanine + UDP (R05662, EC 2.4.1.227). Catalysed by UDP-N-acetylglucosamine--N-acetylmuramyl-(pentapeptide) pyrophosphoryl-undecaprenol N-acetylglucosamine transferase: murG.
XTP <=> Xanthosine 5'-phosphate. XTP + H2O <=> Xanthosine 5'-phosphate + Diphosphate (R02720, EC 3.6.1.66). Catalysed by XTP/dITP diphosphohydrolase: rdgB.
Pantetheine <=> Pantetheine 4'-phosphate. ATP + Pantetheine <=> ADP + Pantetheine 4'-phosphate (R02971, EC 2.7.1.33). Catalysed by type III pantothenate kinase: OO006_08900.
UDP-N-acetylmuramoyl-L-alanine <=> UDP-N-acetylmuramate. ATP + UDP-N-acetylmuramate + L-Alanine <=> ADP + Orthophosphate + UDP-N-acetylmuramoyl-L-alanine (R03193, EC 6.3.2.8). Catalysed by UDP-N-acetylmuramate--alanine ligase: murC (OO006_13865).
4-Trimethylammoniobutanal <=> 4-Trimethylammoniobutanoate. 4-Trimethylammoniobutanal + NAD+ + H2O <=> 4-Trimethylammoniobutanoate + NADH + H+ (R03283, EC 1.2.1.3). Catalysed by aldehyde dehydrogenase (NAD+): OO006_11845.
2',3'-Cyclic AMP <=> 3'-AMP. 2',3'-Cyclic AMP + H2O <=> 3'-AMP (R03537, EC 3.1.4.16). Catalysed by 2',3'-cyclic-nucleotide 2'-phosphodiesterase: OO006_03550.
3'-AMP <=> Adenosine. 3'-AMP + H2O <=> Adenosine + Orthophosphate (R01562, EC 3.1.3.6). Catalysed by 5'/3'-nucleotidase: surE.
2',3'-Cyclic UMP <=> 3'-UMP. 2',3'-Cyclic UMP + H2O <=> 3'-UMP (R03538, EC 3.1.4.16). Catalysed by 2',3'-cyclic-nucleotide 2'-phosphodiesterase: OO006_03550.
3'-UMP <=> Uridine. 3'-UMP + H2O <=> Uridine + Orthophosphate (R01877, EC 3.1.3.6). Catalysed by 5'/3'-nucleotidase: surE.
Carbamate <=> Carbamoyl phosphate. ATP + Carbamate <=> ADP + Carbamoyl phosphate (R01395, EC 6.3.5.5). Catalysed by carbamoyl-phosphate synthase large subunit: carB; carbamoyl-phosphate synthase small subunit: carA.
D-Allose 6-phosphate <=> D-Allulose 6-phosphate (R09030, EC 5.3.1.6). Catalysed by ribose 5-phosphate isomerase B: rpiB.
Phylloquinone <=> Phylloquinol. Phylloquinone + NADH + H+ <=> Phylloquinol + NAD+ (R03816, EC 1.6.5.2). Catalysed by NAD(P)H dehydrogenase (quinone): OO006_07595.
Glutaminyl-tRNA <=> L-Glutamyl-tRNA(Gln). Glutaminyl-tRNA + L-Glutamate + Orthophosphate + ADP <=> L-Glutamyl-tRNA(Gln) + L-Glutamine + ATP + H2O (R03905, EC 6.3.5.7). Catalysed by aspartyl-tRNA(Asn)/glutamyl-tRNA(Gln) amidotransferase subunit A: gatA (OO006_11930); aspartyl-tRNA(Asn)/glutamyl-tRNA(Gln) amidotransferase subunit B: gatB (OO006_01350); aspartyl-tRNA(Asn)/glutamyl-tRNA(Gln) amidotransferase subunit C: gatC (OO006_02310).
2',3'-Cyclic CMP <=> 3'-CMP. 2',3'-Cyclic CMP + H2O <=> 3'-CMP (R03929, EC 3.1.4.16). Catalysed by 2',3'-cyclic-nucleotide 2'-phosphodiesterase: OO006_03550.
3'-CMP <=> Cytidine. 3'-CMP + H2O <=> Cytidine + Orthophosphate (R02370, EC 3.1.3.6). Catalysed by 5'/3'-nucleotidase: surE.
5-Hydroxyindoleacetaldehyde <=> 5-Hydroxyindoleacetate. 5-Hydroxyindoleacetaldehyde + NAD+ + H2O <=> 5-Hydroxyindoleacetate + H+ + NADH (R04903, EC 1.2.1.3). Catalysed by aldehyde dehydrogenase (NAD+): OO006_11845.
Selenohomocysteine <=> L-Selenomethionine. Selenohomocysteine + 5-Methyltetrahydropteroyltri-L-glutamate <=> L-Selenomethionine + Tetrahydropteroyltri-L-glutamate (R09365, EC 2.1.1.13, 2.1.1.14). Catalysed by 5-methyltetrahydrofolate--homocysteine methyltransferase: metH; 5-methyltetrahydropteroyltriglutamate--homocysteine methyltransferase: metE.
L-Selenomethionine <=> Selenomethionyl-tRNA(Met). ATP + L-Selenomethionine + tRNA(Met) <=> AMP + Diphosphate + Selenomethionyl-tRNA(Met) (R04773, EC 6.1.1.10). Catalysed by methionyl-tRNA synthetase: metG (OO006_07820).
2',3'-Cyclic GMP <=> Guanosine 3'-phosphate. 2',3'-Cyclic GMP + H2O <=> Guanosine 3'-phosphate (R05135, EC 3.1.4.16). Catalysed by 2',3'-cyclic-nucleotide 2'-phosphodiesterase: OO006_03550.
Guanosine 3'-phosphate <=> Guanosine. Guanosine 3'-phosphate + H2O <=> Guanosine + Orthophosphate (R02148, EC 3.1.3.6). Catalysed by 5'/3'-nucleotidase: surE.
trans-3-Chloroacrylic acid <=> trans-3-Chloroallyl aldehyde. trans-3-Chloroallyl aldehyde + H2O <=> trans-3-Chloroacrylic acid + 2 H+ (R05237, EC 1.2.1.3). Catalysed by aldehyde dehydrogenase (NAD+): OO006_11845.
trans-3-Chloroallyl aldehyde <=> trans-3-Chloro-2-propene-1-ol. trans-3-Chloro-2-propene-1-ol + NAD+ <=> trans-3-Chloroallyl aldehyde + NADH + H+ (R05233, EC 1.1.1.1). Catalysed by alcohol dehydrogenase, propanol-preferring: OO006_08040.
cis-3-Chloroacrylic acid <=> cis-3-Chloroallyl aldehyde. cis-3-Chloroallyl aldehyde + H2O <=> cis-3-Chloroacrylic acid + 2 H+ (R05238, EC 1.2.1.3). Catalysed by aldehyde dehydrogenase (NAD+): OO006_11845.
cis-3-Chloroallyl aldehyde <=> cis-3-Chloro-2-propene-1-ol. cis-3-Chloro-2-propene-1-ol + NAD+ <=> cis-3-Chloroallyl aldehyde + NADH + H+ (R05234, EC 1.1.1.1). Catalysed by alcohol dehydrogenase, propanol-preferring: OO006_08040.
Chloroacetic acid <=> Chloroacetaldehyde. Chloroacetaldehyde + NAD+ + H2O <=> Chloroacetic acid + NADH + H+ (R05286, EC 1.2.1.3). Catalysed by aldehyde dehydrogenase (NAD+): OO006_11845.
Chloroacetic acid <=> Glycolate. Chloroacetic acid + H2O <=> Glycolate + Hydrochloric acid (R05287, EC 3.8.1.2). Catalysed by 2-haloacid dehalogenase: OO006_01625.
(R)-Lipoate <=> Lipoyl-AMP. ATP + (R)-Lipoate <=> Diphosphate + Lipoyl-AMP (R07770, EC 6.3.1.20). Catalysed by lipoate---protein ligase: OO006_08530.
Chlorophyll b <=> Chlorophyllide b. Chlorophyllide b + Phytyl diphosphate <=> Chlorophyll b + Diphosphate (R09067, EC 2.5.1.62). Catalysed by chlorophyll/bacteriochlorophyll a synthase: chlG.
(S)-2-Aminobutanoate <=> 2-Oxobutanoate. (S)-2-Aminobutanoate + 2-Oxoglutarate <=> 2-Oxobutanoate + L-Glutamate (R10991, EC 2.6.1.42). Catalysed by branched-chain amino acid aminotransferase: OO006_10780.
(R)-Lipoate <=> Enzyme N6-(lipoyl)lysine. ATP + (R)-Lipoate + [Lipoyl-carrier protein]-L-lysine <=> Protein N6-(lipoyl)lysine + AMP + Diphosphate (R11143, EC 6.3.1.20). Catalysed by lipoate---protein ligase: OO006_08530.
H. pylori KDO2-lipid IVA <=> Stearoyl-KDO2-lipid IVA. Octadecanoyl-[acyl-carrier protein] + H. pylori KDO2-lipid IVA <=> Stearoyl-KDO2-lipid IVA + Acyl-carrier protein (R12193, EC 2.3.1.-). Catalysed by Kdo2-lipid IVA lauroyltransferase/acyltransferase: OO006_12285.
Acyl-[acyl-carrier protein] <=> Acyl phosphate. Acyl-[acyl-carrier protein] + Orthophosphate <=> Acyl phosphate + Acyl-carrier protein (R12240, EC 2.3.1.274). Catalysed by phosphate acyltransferase: plsX (OO006_00875).
(R)-Lipoate <=> Lipoylprotein. ATP + (R)-Lipoate + Glycine cleavage system H <=> Lipoylprotein + AMP + Diphosphate (R12433, EC 6.3.1.20). Catalysed by lipoate---protein ligase: OO006_08530.
Dihydrolipoate <=> Dihydrolipoyl-AMP. ATP + Dihydrolipoate <=> Dihydrolipoyl-AMP + Diphosphate (R12434). Catalysed by lipoate---protein ligase: OO006_08530.
Acyl-[acyl-carrier protein] + Malonyl-[acyl-carrier protein] <=> 3-Oxoacyl-[acyl-carrier protein] + CO2 + Acyl-carrier protein (R02768, EC 2.3.1.179, 2.3.1.41). Catalysed by 3-oxoacyl-[acyl-carrier-protein] synthase I: OO006_13165; 3-oxoacyl-[acyl-carrier-protein] synthase II: fabF.
Magnesium protoporphyrin monomethyl ester + S-Adenosyl-L-methionine + H2O <=> 13(1)-Hydroxy-magnesium-protoporphyrin IX 13-monomethyl ester + 5'-Deoxyadenosine + L-Methionine (R06268, EC 1.21.98.3). Catalysed by anaerobic magnesium-protoporphyrin IX monomethyl ester cyclase: bchE (OO006_01880).
13(1)-Hydroxy-magnesium-protoporphyrin IX 13-monomethyl ester + S-Adenosyl-L-methionine <=> 13(1)-Oxo-magnesium-protoporphyrin IX 13-monomethyl ester + 5'-Deoxyadenosine + L-Methionine (R06269, EC 1.21.98.3). Catalysed by anaerobic magnesium-protoporphyrin IX monomethyl ester cyclase: bchE.
13(1)-Oxo-magnesium-protoporphyrin IX 13-monomethyl ester + S-Adenosyl-L-methionine <=> Divinylprotochlorophyllide + 5'-Deoxyadenosine + L-Methionine (R06270, EC 1.21.98.3). Catalysed by anaerobic magnesium-protoporphyrin IX monomethyl ester cyclase: bchE.

## Other genes on the map
OO006_05065: cbb3-type cytochrome c oxidase subunit I [K00404; EC 7.1.1.9]
ccoO (OO006_05070): cytochrome-c oxidase, cbb3-type subunit II [K00405]
OO006_00245: c-type cytochrome [K00406]
atpE (OO006_13775): ATP synthase F0 subunit [K02110]
atpA (OO006_12925): F0F1 ATP synthase subunit alpha [K02111; EC 7.1.2.2, 7.2.2.1]
atpD (OO006_00180): F0F1 ATP synthase subunit beta [K02112; EC 7.1.2.2, 7.2.2.1]
atpH (OO006_13765): ATP synthase F1 subunit delta [K02113]
atpC (OO006_00175): ATP synthase F1 subunit epsilon [K02114]
OO006_12920: F0F1 ATP synthase subunit gamma [K02115]
OO006_02725: cytochrome b N-terminal domain-containing protein [K02635]
OO006_13900: penicillin-binding transpeptidase domain-containing protein [K03587; EC 3.4.16.4]
mtgA (OO006_12875): monofunctional biosynthetic peptidoglycan transglycosylase [K03814; EC 2.4.99.28]
OO006_09815: NAD(P)/FAD-dependent oxidoreductase [K03885; EC 1.6.5.9]
OO006_12510: PBP1A family penicillin-binding protein [K05366; EC 2.4.99.28, 3.4.16.4]
mrdA (OO006_03510): penicillin-binding protein 2 [K05515; EC 3.4.16.4]
OO006_01725: serine hydrolase [K07258; EC 3.4.16.4]
OO006_06710: DoxX family membrane protein [K16937; EC 1.8.5.2]

This pathway is Metabolic pathways - Prosthecochloris sp. SCSIO W1101.
KEGG pathway prow01100

## Modules complete in this genome
Valine/isoleucine biosynthesis, pyruvate => valine / 2-oxobutanoate => isoleucine (M00019)
Serine biosynthesis, glycerate-3P => serine (M00020)
Cysteine biosynthesis, serine => cysteine (M00021)
Tryptophan biosynthesis, chorismate => tryptophan (M00023)
C10-C20 isoprenoid biosynthesis, bacteria (M00364)
Ornithine biosynthesis, glutamate => ornithine (M00028)
Adenine ribonucleotide biosynthesis, IMP => ADP,ATP (M00049)
Guanine ribonucleotide biosynthesis, IMP => GDP,GTP (M00050)
Pyrimidine ribonucleotide biosynthesis, UMP => UDP/UTP,CDP/CTP (M00052)
beta-Oxidation, acyl-CoA synthesis (M00086)
CMP-KDO biosynthesis, ribulose-5P => CMP-KDO (M00063)
ADP-LDmanHep biosynthesis, sedoheptulose-7P => ADP-LDmanHep (M00064)
Succinate dehydrogenase, prokaryotes (M00149)
Citrate cycle, first carbon oxidation, oxaloacetate => 2-oxoglutarate (M00010)
Citrate cycle, second carbon oxidation, 2-oxoglutarate => oxaloacetate (M00011)
Gluconeogenesis, oxaloacetate => fructose-6P (M00003)
Pentose phosphate pathway (Pentose phosphate cycle) (M00004)
PRPP biosynthesis, ribose-5P => PRPP (M00005)
Pentose phosphate pathway, oxidative phase, glucose-6P => ribulose-5P (M00006)
NAD biosynthesis, aspartate => quinolinate => NAD (M00115)
Menaquinone biosynthesis, chorismate (+ polyprenyl-PP) => menaquinol (M00116)
Pentose phosphate pathway, non-oxidative phase, fructose-6P => ribose-5P (M00007)
Citrate cycle (TCA cycle, Krebs cycle) (M00009)
Proline biosynthesis, glutamate => proline (M00015)
Threonine biosynthesis, aspartate => homoserine => threonine (M00018)
Coenzyme A biosynthesis, pantothenate => CoA (M00120)
Biotin biosynthesis, pimeloyl-ACP/CoA => biotin (M00123)
C5 isoprenoid biosynthesis, non-mevalonate pathway (M00096)
Glycine cleavage system (M00621)
Sulfur oxidation, SOX system, thiosulfate => sulfate (M00595)
Pimeloyl-ACP biosynthesis, BioC-BioH pathway, malonyl-ACP => pimeloyl-ACP (M00572)
F-type ATPase, prokaryotes and chloroplasts (M00157)
Fatty acid biosynthesis, initiation (M00082)
Fatty acid biosynthesis, elongation (M00083)
Dissimilatory sulfate reduction, sulfate => H2S (M00596)
Pyruvate oxidation, pyruvate => acetyl-CoA (M00307)
Phosphatidylethanolamine (PE) biosynthesis, PA => PS => PE (M00093)
Nitrogen fixation, nitrogen => ammonia (M00175)
L-threo-Tetrahydrobiopterin biosynthesis, GTP => L-threo-BH4 (M00843)
Arginine biosynthesis, ornithine => arginine (M00844)
dTDP-L-Rha biosynthesis, Glc-1P => dTDP-L-Rha (M00793)
GDP-L-Fuc biosynthesis, GDP-Man => GDP-L-Fuc (M01016)
Ergothioneine anaerobic biosynthesis, histidine => ergothioneine (M01063)
PreQ1 biosynthesis, GTP => 7-Aminomethyl-7-deazaguanine (M00988)
UDP-GlcA/GalA biosynthesis, UDP-Glc => UDP-GlcA => UDP-GalA (M00999)
Sulfide oxidation, sulfide => sulfur (M00985)
GDP-Man biosynthesis, Fru-6P => GDP-Man (M01000)
